Exchange/demand reaction in Homo sapiens (part 1 of 9)
Subsystem of Male whole body metabolic reconstruction, Harvetta. (Digital-Metabolic-Twin-Centre/gpuGEM), a genome-scale metabolic model of Homo sapiens. It holds 5740 reactions and 19 genes.

1. biomass_reaction (IEC, based on Recon 2, w/ red. lipids, w/o dNTP, w/ vit, needs refinement)
   20.6508 H2O [cytosol] + 0.54554 L-Leucine [cytosol] + 0.38587 L-Glutamic acid [cytosol] + 0.50563 L-Alanine [cytosol] + 20.6508 ATP [cytosol] + 0.0025463 Guanosine triphosphate [cytosol] + 0.35261 L-Aspartic acid [cytosol] + 0.27942 L-Asparagine [cytosol] + 0.046571 L-Cysteine [cytosol] + 0.326 L-Glutamine [cytosol] + 0.53889 Glycine [cytosol] + 0.28608 L-Isoleucine [cytosol] + 0.25947 L-Phenylalanine [cytosol] + 0.39253 L-Serine [cytosol] + 0.31269 L-Threonine [cytosol] + 0.35926 L-Arginine [cytosol] + 0.41248 L-Proline [cytosol] + 0.12641 L-Histidine [cytosol] + 16.5305 Phosphatidylcholine [cytosol] + 0.0051039 Cytidine triphosphate [cytosol] + 1.7591 Cholesterol [cytosol] + 0.0036254 Uridine triphosphate [cytosol] + 0.0006 Folic acid [cytosol] + 0.59211 L-Lysine [cytosol] + 0.15302 L-Methionine [cytosol] + 6.8513 Phosphatidylethanolamine [cytosol] + 0.013306 L-Tryptophan [cytosol] + 0.15967 L-Tyrosine [cytosol] + 0.35261 L-Valine [cytosol] → 20.6508 Hydrogen Ion [cytosol] + 20.6508 ADP [cytosol] + 20.6508 Phosphate [cytosol] + sIEC_biomass_reactionIEC01b_dummy_objective

2. Whole_body_objective_rxn
   32.7586 Adipocytes_biomass_maintenance_dummy_objective + 0.0241379 Agland_biomass_maintenance_dummy_objective + 2.06897 Brain_biomass_maintenance_dummy_objective + 0.62069 Breast_biomass_maintenance_dummy_objective + 0.5 Colon_biomass_maintenance_dummy_objective + 0.436207 Heart_biomass_maintenance_dummy_objective + 0.474138 Kidney_biomass_maintenance_dummy_objective + 2.41379 Liver_biomass_maintenance_dummy_objective + 0.924138 Lung_biomass_maintenance_dummy_objective + 29.3103 Muscle_biomass_maintenance_dummy_objective + 0.0189655 Ovary_biomass_maintenance_dummy_objective + 0.146552 Pancreas_biomass_maintenance_dummy_objective + 0.000241379 Pthyroidgland_biomass_maintenance_dummy_objective + 0.000562069 Retina_biomass_maintenance_dummy_objective + 0.0482759 Scord_biomass_maintenance_dummy_objective + 1.03448 sIEC_biomass_reactionIEC01b_dummy_objective + 3.08621 Skin_biomass_maintenance_dummy_objective + 0.258621 Spleen_biomass_maintenance_dummy_objective + 0.241379 Stomach_biomass_maintenance_dummy_objective + 0.0293103 Thyroidgland_biomass_maintenance_dummy_objective + 0.0775862 Urinarybladder_biomass_maintenance_dummy_objective + 0.137931 Uterus_biomass_maintenance_dummy_objective + 0.00190862 Bcells_biomass_maintenance_dummy_objective + 0.0106034 CD4Tcells_biomass_maintenance_dummy_objective + 0.00318103 Nkcells_biomass_maintenance_dummy_objective + 0.00353448 Monocyte_biomass_maintenance_dummy_objective + 0.0344828 Platelet_biomass_maintenance_noTrTr_dummy_objective + 3.53448 RBC_biomass_maintenance_noTrTr_dummy_objective + 0.0862069 Cervix_biomass_maintenance_dummy_objective + 0.0137931 Gall_biomass_maintenance_dummy_objective →

3. Exchange of OrnithineExchange of Ornithine (sIEC)
   Ornithine [luI] ⇌ Ornithine [luSI]

4. Exchange of Adenosine (sIEC)
   Adenosine [luI] ⇌ Adenosine [luSI]

5. Exchange of Beta-Alanine (sIEC)
   beta-Alanine [luI] ⇌ beta-Alanine [luSI]

6. Exchange of L-Alanine (sIEC)
   L-Alanine [luI] ⇌ L-Alanine [luSI]

7. Exchange of ArachidateExchange of Nc20:4Exchange of Arachidyl Coenzyme AExchange of O-Arachidonoyl Ethanolamine (sIEC)
   Arachidic acid [luI] ⇌ Arachidic acid [luSI]

8. Exchange of L-Asparagine (sIEC)
   L-Asparagine [luI] ⇌ L-Asparagine [luSI]

9. Exchange of Bilirubin Beta-Diglucuronide (sIEC)
   Bilirubin diglucuronide [luI] ⇌ Bilirubin diglucuronide [luSI]

10. Exchange of Blirubin Mono-Glucuronide (sIEC)
   Mono(Glucosyluronic Acid)Bilirubin [luI] ⇌ Mono(Glucosyluronic Acid)Bilirubin [luSI]

11. Exchange of CholineExchange of CholateExchange of Choline Phosphate (sIEC)
   Choline [luI] ⇌ Choline [luSI]

12. Exchange of Cholate (sIEC)
   Cholic acid [luI] ⇌ Cholic acid [luSI]

13. Exchange of L-Carnitine (sIEC)
   L-Carnitine [luI] ⇌ L-Carnitine [luSI]

14. Exchange of L-Cysteine (sIEC)
   L-Cysteine [luI] ⇌ L-Cysteine [luSI]

15. Exchange of Cytidine (sIEC)
   Cytidine [luI] ⇌ Cytidine [luSI]

16. Exchange of 2-Deoxyadenosine (sIEC)
   Deoxyadenosine [luI] ⇌ Deoxyadenosine [luSI]

17. Exchange of Diglyceride (sIEC)
   Diglyceride [luI] ⇌ Diglyceride [luSI]

18. Exchange of Deoxycytidine (sIEC)
   Deoxycytidine [luI] ⇌ Deoxycytidine [luSI]

19. Exchange of Deoxyguanosine (sIEC)
   Deoxyguanosine [luI] ⇌ Deoxyguanosine [luSI]

20. Exchange of Dehydroascorbide (sIEC)
   Dehydroascorbic acid [luI] ⇌ Dehydroascorbic acid [luSI]

21. Exchange of Deoxyinosine (sIEC)
   Deoxyinosine [luI] ⇌ Deoxyinosine [luSI]

22. Exchange of Dephospho Coenzyme A (sIEC)
   Dephospho-CoA [luI] ⇌ Dephospho-CoA [luSI]

23. Exchange of Deoxyuridine (sIEC)
   Deoxyuridine [luI] ⇌ Deoxyuridine [luSI]

24. Exchange of Folate (sIEC)
   Folic acid [luI] ⇌ Folic acid [luSI]

25. Exchange of D-Fructose (sIEC)
   D-Fructose [luI] ⇌ D-Fructose [luSI]

26. Exchange of Gal-GlcNac-Gal Globoside (Homo Sapiens)Exchange of (Gal)3 (Glc)1 (GlcNac)1 (LFuc)1 (Cer)1Exchange of (Gal)4 (Glc)1 (GlcNac)2 (LFuc)1 (Cer)1Exchange of (Gal)6 (Glc)1 (GlcNac)3 (LFuc)2 (Cer)1Exchange of Gal-Gal-Gal-Gal-Gal-Glc-Cer (Homo Sapiens)Exchange of D-Galactosyl-N-AcylsphingosineExchange of GalactosamineExchange of D-GalactoseExchange of GalactitolExchange of Galactosyl Glucosyl Ceramide (sIEC)
   D-Galactose [luI] ⇌ D-Galactose [luSI]

27. Exchange of D-Glucosamine (sIEC)
   Glucosamine [luI] ⇌ Glucosamine [luSI]

28. Exchange of L-Glutamine (sIEC)
   L-Glutamine [luI] ⇌ L-Glutamine [luSI]

29. Exchange of (S)-GlycerateExchange of Glycogen, Structure 2 (Glycogenin-1, 6-{7[1, 4-Glc], 4[1, 4-Glc]})Exchange of Glycogen, Structure 4 (Glycogenin-1, 6-{2[1, 4-Glc], [1, 4-Glc]})Exchange of Glycogen, Structure 5 (Glycogenin-2[1, 4-Glc])Exchange of GlycylglycineExchange of GlycylsarcosineExchange of D-GlyceraldehydeExchange of Glycerophosphoric AcidExchange of D-GlycerateExchange of Glycerol-2-PhosphateExchange of GlycolateExchange of GlyHisAsnExchange of GlyHisLysExchange of GlyLysCysExchange of GlyLysPheExchange of GlytyrLysExchange of GlyValHisExchange of Glycine BetaineExchange of GlycylleucineExchange of GlycylphenylalaineExchange of GlyproExchange of GlycineExchange of Glycerol (sIEC)
   Glycine [luI] ⇌ Glycine [luSI]

30. Exchange of (S)-GlycerateExchange of Glycerophosphoric AcidExchange of D-GlycerateExchange of Glycerol-2-PhosphateExchange of GlycolateExchange of Glycerol (sIEC)
   Glycerol [luI] ⇌ Glycerol [luSI]

31. Exchange of Glycogen, Structure 4 (Glycogenin-1, 6-{2[1, 4-Glc], [1, 4-Glc]}) (sIEC)
   "Glycogen, Structure 4 (Glycogenin-1,6-{2[1,4-Glc], [1,4-Glc]})" [luI] ⇌ "Glycogen, Structure 4 (Glycogenin-1,6-{2[1,4-Glc], [1,4-Glc]})" [luSI]

32. Exchange of Glycogen, Structure 5 (Glycogenin-2[1, 4-Glc]) (sIEC)
   "Glycogen, Structure 5 (Glycogenin-2[1,4-Glc])" [luI] ⇌ "Glycogen, Structure 5 (Glycogenin-2[1,4-Glc])" [luSI]

33. Exchange of Guanosine (sIEC)
   Guanosine [luI] ⇌ Guanosine [luSI]

34. Exchange of Hexadecenoate (N-C16:1) (sIEC)
   Palmitoleic acid [luI] ⇌ Palmitoleic acid [luSI]

35. Exchange of L-Histidine (sIEC)
   L-Histidine [luI] ⇌ L-Histidine [luSI]

36. Exchange of Inosine (sIEC)
   Inosine [luI] ⇌ Inosine [luSI]

37. Exchange of L-Leucine (sIEC)
   L-Leucine [luI] ⇌ L-Leucine [luSI]

38. Exchange of MaltopentaoseExchange of MaltoheptaoseExchange of MaltotetraoseExchange of MaltoseExchange of MaltohexaoseExchange of Maltotriose (sIEC)
   D-Maltose [luI] ⇌ D-Maltose [luSI]

39. Exchange of D-Mannose (sIEC)
   D-Mannose [luI] ⇌ D-Mannose [luSI]

40. Exchange of Sodium (sIEC)
   Sodium [luI] ⇌ Sodium [luSI]

41. Exchange of Nitric OxideExchange of L-NormetanephrineExchange of Nitrite (sIEC)
   Nitric oxide [luI] ⇌ Nitric oxide [luSI]

42. Exchange of Octadecanoate (N-C18:0) (sIEC)
   Stearic acid [luI] ⇌ Stearic acid [luSI]

43. Exchange of Octanoate (N-C8:0) (sIEC)
   Caprylic acid [luI] ⇌ Caprylic acid [luSI]

44. Exchange of Phosphatidylethanolamine (sIEC)
   Phosphatidylethanolamine [luI] ⇌ Phosphatidylethanolamine [luSI]

45. Exchange of L-Phenylalanine (sIEC)
   L-Phenylalanine [luI] ⇌ L-Phenylalanine [luSI]

46. Exchange of Heme (sIEC)
   Heme [luI] ⇌ Heme [luSI]

47. Exchange of Pyridoxamine (sIEC)
   Pyridoxamine [luI] ⇌ Pyridoxamine [luSI]

48. Exchange of Pyridoxal 5-PhosphateExchange of PyridoxineExchange of Pyridoxal (sIEC)
   Pyridoxal [luI] ⇌ Pyridoxal [luSI]

49. Exchange of Pyridoxine (sIEC)
   Pyridoxine [luI] ⇌ Pyridoxine [luSI]

50. Exchange of UbiquinoneExchange of Ubiquinol (sIEC)
   Ubiquinone-1 [luI] ⇌ Ubiquinone-1 [luSI]

51. Exchange of Ribose (sIEC)
   D-Ribose [luI] ⇌ D-Ribose [luSI]

52. Exchange of Riboflavin (sIEC)
   Riboflavin [luI] ⇌ Riboflavin [luSI]

53. Exchange of L-Serine (sIEC)
   L-Serine [luI] ⇌ L-Serine [luSI]

54. Exchange of Starch, Structure 2 (1, 6-{2[1, 4-Glc], [1, 4-Glc]}) (sIEC)
   "Starch, Structure 2 (1,6-{2[1,4-Glc], [1,4-Glc]})" [luI] → "Starch, Structure 2 (1,6-{2[1,4-Glc], [1,4-Glc]})" [luSI] Closed in the default model.

55. Exchange of Thiamin MonophosphateExchange of Thiamin TriphosphateExchange of Thiamin (sIEC)
   Thiamine [luI] ⇌ Thiamine [luSI]

56. Exchange of L-Threonine (sIEC)
   L-Threonine [luI] ⇌ L-Threonine [luSI]

57. Exchange of Tetradecanoate (N-C14:0) (sIEC)
   Myristic acid [luI] ⇌ Myristic acid [luSI]

58. Exchange of Uridine (sIEC)
   Uridine [luI] ⇌ Uridine [luSI]

59. Exchange of Calctriol (sIEC)
   Vitamin D3 [luI] ⇌ Vitamin D3 [luSI]

60. Exchange of Xylitol (sIEC)
   D-Xylitol [luI] ⇌ D-Xylitol [luSI]

61. Exchange of Iron (Fe2+) (sIEC)
   Fe2+ [luI] ⇌ Fe2+ [luSI]

62. "Demand for ATP, Cytosolic"
   H2O + ATP → Hydrogen Ion + ADP + Phosphate  (cytosol)

63. Transport of Myo-Inositol 1-Phosphate, Proton Symport (Colon)
   Hydrogen Ion [bpC] + Inositol phosphate [bpC] ⇌ Hydrogen Ion [cytosol] + Inositol phosphate [cytosol]

64. Alkaline Ceramidase 2 (Acer2) Or Alkaline Ceramidase 3 (Acer3)
   H2O + N-Acylsphingosine → R Total + Sphingosine  (Golgi apparatus)
   Genes: ACER2 or ACER3

65. Exchange of 34Dhpha (Colon)
   "3,4-Dihydroxybenzeneacetic acid" [luLI] → "3,4-Dihydroxybenzeneacetic acid" [luC]

66. Exchange of 3- (3-Hydroxy-Phenyl)Propionate Hydroxy Derivative GlucuronideExchange of 3- (3-Hydroxy-Phenyl)Propionate (Colon)
   3-(3-Hydroxy-Phenyl)Propionate [luLI] → 3-(3-Hydroxy-Phenyl)Propionate [luC]

67. Exchange of 3-Methyl-2-Oxopentanoate (Colon)
   3-Methyl-2-Oxovaleric Acid [luLI] → 3-Methyl-2-Oxovaleric Acid [luC]

68. Exchange of 4-AmmoniobutanalExchange of 4-Aminobutanoate (Colon)
   gamma-Aminobutyric acid [luLI] → gamma-Aminobutyric acid [luC]

69. Exchange of 4-Hydroxyphenylacetate (Colon)
   p-Hydroxyphenylacetic acid [luLI] → p-Hydroxyphenylacetic acid [luC]

70. Exchange of 5-Oxoprolinate (Colon)
   Pyroglutamic acid [luLI] → Pyroglutamic acid [luC]

71. Exchange of AcetoneExchange of Type Iiia GlycolipidExchange of Type IiiabExchange of AcetylcholineExchange of Sialyl (1, 3) Sialyl (2, 6) Galactosylgloboside (Homo Sapiens)Exchange of Sialyl (2, 3) Sialyl (2, 6) Galactosylgloboside (Homo Sapiens)Exchange of 3', 8'-Ld1Exchange of Disialyl Galactosylgloboside (Homo Sapiens)Exchange of Vi3Neuac-Nlc6CerExchange of N-Acetyl-D-MannosamineExchange of O-AcetylcarnitineExchange of Acetyl-GlycineExchange of Acetyl-LysineExchange of N (2)-Acetyl-L-OrnithineExchange of Acetyl-ThreonineExchange of Acetyl IsoleucineExchange of Acetyl LeucineExchange of Acetyl HomoserineExchange of N-Acetyl-L-GlutamateExchange of N-AcetylgalactosamineExchange of N-AcetylneuraminateExchange of AcetoacetateExchange of AcetateExchange of N-Acetyl-D-GlucosamineExchange of AcetaldehydeExchange of N-Acetyl-Tyrosine (Colon)
   Acetic acid [luLI] → Acetic acid [luC]

72. Exchange of Acetoacetate (Colon)
   Acetoacetic acid [luLI] → Acetoacetic acid [luC]

73. Exchange of Acetaldehyde (Colon)
   Acetaldehyde [luLI] → Acetaldehyde [luC]

74. Exchange of N-Acetyl-L-Glutamate (Colon)
   N-Acetylglutamic acid [luLI] → N-Acetylglutamic acid [luC]

75. Exchange of N-Acetylneuraminate (Colon)
   N-Acetylneuraminic acid [luLI] → N-Acetylneuraminic acid [luC]

76. Exchange of O-Acetylcarnitine (Colon)
   L-Acetylcarnitine [luLI] → L-Acetylcarnitine [luC]

77. Exchange of Adenine (Colon)
   Adenine [luLI] → Adenine [luC]

78. Exchange of Adenosine (Colon)
   Adenosine [luLI] → Adenosine [luC]

79. Exchange of S-Adenosyl-L-Homocysteine (Colon)
   S-Adenosylhomocysteine [luLI] → S-Adenosylhomocysteine [luC]

80. Exchange of 1-Alkyl 2-Lysoglycerol 3-Phosphocholine (Colon)
   LysoPC(O-18:0) [luLI] → LysoPC(O-18:0) [luC]

81. Exchange of 2-Oxoglutarate (Colon)
   Oxoglutaric acid [luLI] → Oxoglutaric acid [luC]

82. Exchange of D-Alanine (Colon)
   D-Alanine [luLI] → D-Alanine [luC]

83. Exchange of L-Alanine (Colon)
   L-Alanine [luLI] → L-Alanine [luC]

84. Exchange of Allantoin (Colon)
   Allantoin [luLI] → Allantoin [luC]

85. Exchange of L-Arabinose (Colon)
   L-Arabinose [luLI] → L-Arabinose [luC]

86. Exchange of L-Arginine (Colon)
   L-Arginine [luLI] → L-Arginine [luC]

87. Exchange of L-Asparagine (Colon)
   L-Asparagine [luLI] → L-Asparagine [luC]

88. Exchange of L-Aspartate (Colon)
   L-Aspartic acid [luLI] → L-Aspartic acid [luC]

89. Transport of (R)-3-Hydroxybutanoate  via H+ Symport (Colon)
   (R)-3-Hydroxybutyric acid [luLI] → (R)-3-Hydroxybutyric acid [luC]

90. Exchange of Blirubin Mono-Glucuronide (Colon)
   Mono(Glucosyluronic Acid)Bilirubin [luLI] → Mono(Glucosyluronic Acid)Bilirubin [luC]

91. Exchange of Biotin (Colon)
   Biotin [luLI] → Biotin [luC]

92. Exchange of Butyrate (N-C4:0) (Colon)
   Butyric acid [luLI] → Butyric acid [luC]

93. Benzoic Acid Exchange (Colon)
   Benzoic acid [luLI] → Benzoic acid [luC]

94. Exchange of Cysteinyl-Glycine (Colon)
   Cysteinylglycine [luLI] → Cysteinylglycine [luC]

95. Exchange of CholineExchange of CholateExchange of Choline Phosphate (Colon)
   Choline [luLI] → Choline [luC]

96. Exchange of L-CitrullineExchange of Citrate (Colon)
   Citric acid [luLI] → Citric acid [luC]

97. Exchange of Carbon Dioxide (Colon)
   CO2 [luLI] → CO2 [luC]

98. Exchange of Core 4 (Mucin O-Glycan) (Colon)
   Core 4 [luC] ⇌ Core 4 [luLI]

99. Exchange of Core 5 (Mucin O-Glycan) (Colon)
   Core 5 [luC] ⇌ Core 5 [luLI]

100. Exchange of Core 7 (Mucin O-Glycan) (Colon)
   Core 7 [luC] ⇌ Core 7 [luLI]

101. Exchange of Core 8 (Mucin O-Glycan) (Colon)
   Core 8 [luC] ⇌ Core 8 [luLI]

102. Exchange of Cytosine (Colon)
   Cytosine [luLI] → Cytosine [luC]

103. Exchange of Chondroitin Sulfate B / Dermatan Sulfate (Idoa2S-Galnac4S) Proteoglycan (Colon)
   Chondroitin Sulfate B / Dermatan Sulfate (Idoa2S-GalNac4S) Proteoglycan [luLI] → Chondroitin Sulfate B / Dermatan Sulfate (Idoa2S-GalNac4S) Proteoglycan [luC]

104. Exchange of L-Cysteine (Colon)
   L-Cysteine [luLI] → L-Cysteine [luC]

105. Exchange of Cytidine (Colon)
   Cytidine [luLI] → Cytidine [luC]

106. Exchange of 2-Deoxyadenosine (Colon)
   Deoxyadenosine [luLI] → Deoxyadenosine [luC]

107. Exchange of Deoxycytidine (Colon)
   Deoxycytidine [luLI] → Deoxycytidine [luC]

108. Exchange of Laurate (Colon)
   Dodecanoic acid [luLI] → Dodecanoic acid [luC]

109. Exchange of Chenodeoxyglycocholate (Colon)
   Chenodeoxycholic acid glycine conjugate [luLI] → Chenodeoxycholic acid glycine conjugate [luC]

110. Exchange of Deoxyguanosine (Colon)
   Deoxyguanosine [luLI] → Deoxyguanosine [luC]

111. Exchange of GlyceroneExchange of Glycerone Phosphate (Colon)
   Dihydroxyacetone [luLI] → Dihydroxyacetone [luC]

112. Exchange of Deoxyinosine (Colon)
   Deoxyinosine [luLI] → Deoxyinosine [luC]

113. Exchange of 2, 6 Dimethylheptanoyl Carnitine (Colon)
   "2,6 Dimethylheptanoyl carnitine" [luLI] → "2,6 Dimethylheptanoyl carnitine" [luC]

114. Exchange of Disialyl-T Antigen (Colon)
   Disialyl-T Antigen [luC] ⇌ Disialyl-T Antigen [luLI]

115. Exchange of Deoxyuridine (Colon)
   Deoxyuridine [luLI] → Deoxyuridine [luC]

116. Exchange of EstradiolExchange of Estradiol Glucuronide (Colon)
   Estradiol [luLI] → Estradiol [luC]

117. Exchange of Estradiol Glucuronide (Colon)
   17-beta-Estradiol-3-glucuronide [luLI] → 17-beta-Estradiol-3-glucuronide [luC]

118. Exchange of Estrone 3-Sulfate (Colon)
   Estrone sulfate [luLI] → Estrone sulfate [luC]

119. Exchange of Ethanolamine PhosphateExchange of Ethanolamine (Colon)
   Ethanolamine [luLI] → Ethanolamine [luC]

120. Exchange of Ethanol (Colon)
   Ethanol [luLI] → Ethanol [luC]

121. Exchange of F1Alpha (Mucin O-Glycan) (Colon)
   F1Alpha [luLI] → F1Alpha [luC]

122. Exchange of Formaldehyde (Colon)
   Formaldehyde [luLI] → Formaldehyde [luC]

123. Exchange of Iron (Fe2+) (Colon)
   Fe2+ [luLI] → Fe2+ [luC]

124. Exchange of Iron (Fe3+) (Colon)
   Fe3+ [luLI] → Fe3+ [luC]

125. Exchange of Folate (Colon)
   Folic acid [luLI] → Folic acid [luC]

126. Exchange of N-Formimidoyl-L-GlutamateExchange of Formate (Colon)
   Formic acid [luLI] → Formic acid [luC]

127. Exchange of D-Fructose (Colon)
   D-Fructose [luLI] → D-Fructose [luC]

128. Exchange of Fumarate (Colon)
   Fumaric acid [luLI] → Fumaric acid [luC]

129. Exchange of Gal-GlcNac-Gal Globoside (Homo Sapiens)Exchange of (Gal)3 (Glc)1 (GlcNac)1 (LFuc)1 (Cer)1Exchange of (Gal)4 (Glc)1 (GlcNac)2 (LFuc)1 (Cer)1Exchange of (Gal)6 (Glc)1 (GlcNac)3 (LFuc)2 (Cer)1Exchange of Gal-Gal-Gal-Gal-Gal-Glc-Cer (Homo Sapiens)Exchange of D-Galactosyl-N-AcylsphingosineExchange of GalactosamineExchange of D-GalactoseExchange of GalactitolExchange of Galactosyl Glucosyl Ceramide (Colon)
   D-Galactose [luLI] → D-Galactose [luC]

130. Exchange of D-Glucosamine (Colon)
   Glucosamine [luLI] → Glucosamine [luC]

131. Exchange of D-Glucuronate (Colon)
   D-Glucuronic acid [luLI] → D-Glucuronic acid [luC]

132. Exchange of L-Glutamine (Colon)
   L-Glutamine [luLI] → L-Glutamine [luC]

133. Exchange of L-Glutamate (Colon)
   L-Glutamic acid [luLI] → L-Glutamic acid [luC]

134. Exchange of (S)-GlycerateExchange of Glycogen, Structure 2 (Glycogenin-1, 6-{7[1, 4-Glc], 4[1, 4-Glc]})Exchange of Glycogen, Structure 4 (Glycogenin-1, 6-{2[1, 4-Glc], [1, 4-Glc]})Exchange of Glycogen, Structure 5 (Glycogenin-2[1, 4-Glc])Exchange of GlycylglycineExchange of GlycylsarcosineExchange of D-GlyceraldehydeExchange of Glycerophosphoric AcidExchange of D-GlycerateExchange of Glycerol-2-PhosphateExchange of GlycolateExchange of GlyHisAsnExchange of GlyHisLysExchange of GlyLysCysExchange of GlyLysPheExchange of GlytyrLysExchange of GlyValHisExchange of Glycine BetaineExchange of GlycylleucineExchange of GlycylphenylalaineExchange of GlyproExchange of GlycineExchange of Glycerol (Colon)
   Glycine [luLI] → Glycine [luC]

135. Exchange of D-Glyceraldehyde (Colon)
   Glyceraldehyde [luLI] → Glyceraldehyde [luC]

136. Exchange of Glycine Betaine (Colon)
   Betaine [luLI] → Betaine [luC]

137. Exchange of (S)-GlycerateExchange of Glycerophosphoric AcidExchange of D-GlycerateExchange of Glycerol-2-PhosphateExchange of GlycolateExchange of Glycerol (Colon)
   Glycerol [luLI] → Glycerol [luC]

138. Exchange of Glycerophosphoric Acid (Colon)
   Glycerol 3-phosphate [luLI] → Glycerol 3-phosphate [luC]

139. Exchange of D-Glycerate (Colon)
   Glyceric acid [luLI] → Glyceric acid [luC]

140. Exchange of Glycolate (Colon)
   Glycolic acid [luLI] → Glycolic acid [luC]

141. Exchange of Glycylleucine (Colon)
   Glycylleucine [luLI] → Glycylleucine [luC]

142. Exchange of Glypro (Colon)
   Glycylproline [luLI] → Glycylproline [luC]

143. Exchange of gncore 1 (Mucin O-Glycan) (Colon)
   "GlcNac-Alpha-1,4-Core 1" [luC] ⇌ "GlcNac-Alpha-1,4-Core 1" [luLI]

144. Exchange of GlcNac-Alpha-1, 4-Core 2 (Colon)
   "GlcNac-Alpha-1,4-Core 2" [luC] ⇌ "GlcNac-Alpha-1,4-Core 2" [luLI]

145. Exchange of Guanosine (Colon)
   Guanosine [luLI] → Guanosine [luC]

146. Exchange of Reduced Glutathione (Colon)
   Glutathione [luLI] → Glutathione [luC]

147. Exchange of Guanine (Colon)
   Guanine [luLI] → Guanine [luC]

148. Exchange of Hydrogen PeroxideExchange of HyaluronanExchange of Hyaluronan Biosynthesis, Precursor 1Exchange of BicarbonateExchange of Hexadecanoate (N-C16:0)Exchange of Hexadecenoate (N-C16:1)Exchange of 4, 17 Dihydroxy EstradiolExchange of Hexacosanoate (N-C26:0)Exchange of HistamineExchange of L-HomoserineExchange of HeptadecanoateExchange of Heparan Sulfate ProteoglycanExchange of HypotaurineExchange of L-HomocysteineExchangeExchange of Palmitoleoyl-CarnitineExchange of Heptadecanoyl Thanolamide (C17:0)Exchange of Hexadecenoyl Ethanolamide, C16:1-Ethanolamide (Delta 9)Exchange of HexadecanediocacidExchange of HomogentisateExchange of HomocarnosineExchange of HomocitrullineExchange of HexanoateExchange of HisArgCysExchange of HisArgSerExchange of HisAspExchange of HisCysCysExchange of HisGlnAlaExchange of HisGluExchange of HisGluGlnExchange of HisGlyLysExchange of HisHisLysExchange of HisLysAlaExchange of HisLysGluExchange of HisLysIleExchange of HisLysThrExchange of HisLysValExchange of HisMetExchange of HisMetGlnExchange of HisPheArgExchange of HisProLysExchange of HisTrpHisExchange of HomovanillateExchange of Hexanoate (N-C6:0)Exchange of ProtonExchange of WaterExchange of L-HistidineExchange of HypoxanthineExchange of Hexanoyl-GlycineExchange of 7, 10, 13-Hexadecatrienoic AcidExchange of Trans-Delta-2-Heptadecanoic AcidExchange of Trans-Hexadec-2-Enoyl CarnitineExchange of HDL_HsEX_hca24g(e)EX_hca6g(e)EX_hyochol(e) (Colon)
   Hydrogen Ion [luLI] → Hydrogen Ion [luC]

149. Exchange of Hydrogen PeroxideExchange of Water (Colon)
   H2O [luLI] → H2O [luC]

150. Exchange of Hydrogen Peroxide (Colon)
   Hydrogen peroxide [luLI] → Hydrogen peroxide [luC]

151. Exchange of Hyaluronan Biosynthesis, Precursor 1 (Colon)
   "Hyaluronan biosynthesis, precursor 1" [luLI] → "Hyaluronan biosynthesis, precursor 1" [luC]

152. Exchange of L-Histidine (Colon)
   L-Histidine [luLI] → L-Histidine [luC]

153. Exchange of Histamine (Colon)
   Histamine [luLI] → Histamine [luC]

154. Exchange of L-Homoserine (Colon)
   L-Homoserine [luLI] → L-Homoserine [luC]

155. Exchange of Hexanoate (N-C6:0)Exchange of Hypoxanthine (Colon)
   Hexanoate (N-C6:0) [luLI] → Hexanoate (N-C6:0) [luC]

156. Exchange of Hypoxanthine (Colon)
   Hypoxanthine [luLI] → Hypoxanthine [luC]

157. Exchange of L-Iduronate (Colon)
   Iduronic acid [luLI] → Iduronic acid [luC]

158. Exchange of L-Isoleucine (Colon)
   L-Isoleucine [luLI] → L-Isoleucine [luC]

159. Exchange of Indole-3-Acetate (Colon)
   Indoleacetic acid [luLI] → Indoleacetic acid [luC]

160. Exchange of Myo-Inositol (Colon)
   myo-Inositol [luLI] → myo-Inositol [luC]

161. Exchange of Inosine (Colon)
   Inosine [luLI] → Inosine [luC]

162. Exchange of Keratan Sulfate Ii (Core 2-Linked) (Colon)
   Keratan Sulfate Ii (Core 2-Linked) [luLI] → Keratan Sulfate Ii (Core 2-Linked) [luC]

163. Exchange of D-Lactate (Colon)
   D-Lactic acid [luLI] → D-Lactic acid [luC]

164. Exchange of L-Lactate (Colon)
   L-Lactic acid [luLI] → L-Lactic acid [luC]

165. Exchange of Lactose (Colon)
   Alpha-Lactose [luLI] → Alpha-Lactose [luC]

166. Exchange of L-Leucine (Colon)
   L-Leucine [luLI] → L-Leucine [luC]

167. Exchange of 6Z,9Z-Octadecadienoylcarnitine (Colon)
   "6Z,9Z-Octadecadienoylcarnitine" [luLI] → "6Z,9Z-Octadecadienoylcarnitine" [luC]

168. Exchange of L-Lysine (Colon)
   L-Lysine [luLI] → L-Lysine [luC]

169. Exchange of L-Malate (Colon)
   L-Malic acid [luLI] → L-Malic acid [luC]

170. Exchange of MaltopentaoseExchange of MaltoheptaoseExchange of MaltotetraoseExchange of MaltoseExchange of MaltohexaoseExchange of Maltotriose (Colon)
   D-Maltose [luLI] → D-Maltose [luC]

171. Exchange of Maltohexaose (Colon)
   Maltohexaose [luLI] → Maltohexaose [luC]

172. Exchange of Maltotriose (Colon)
   Maltotriose [luLI] → Maltotriose [luC]

173. Exchange of Maltotetraose (Colon)
   Maltotetraose [luLI] → Maltotetraose [luC]

174. Exchange of D-Mannose (Colon)
   D-Mannose [luLI] → D-Mannose [luC]

175. Exchange of Methanol (Colon)
   Methanol [luLI] → Methanol [luC]

176. Exchange of L-Methionine (Colon)
   L-Methionine [luLI] → L-Methionine [luC]

177. Exchange of Menaquinone 10 (Colon)
   Menaquinone-10 [luLI] → Menaquinone-10 [luC]

178. Exchange of Menaquinone 11 (Colon)
   Menaquinone-11 [luLI] → Menaquinone-11 [luC]

179. Exchange of Menaquinone 7 (Colon)
   Menaquinone-7 [luLI] → Menaquinone-7 [luC]

180. Exchange of Menaquinone 8 (Colon)
   Menaquinone-8 [luLI] → Menaquinone-8 [luC]

181. Exchange of Menaquinone 9 (Colon)
   Menaquinone-9 [luLI] → Menaquinone-9 [luC]

182. Exchange of NicotinateExchange of Acetyl-Vanilalanine (Colon)
   Nicotinic acid [luLI] → Nicotinic acid [luC]

183. Exchange of Nicotinamide (Colon)
   Niacinamide [luLI] → Niacinamide [luC]

184. Exchange of Ammonia (Colon)
   Ammonia [luLI] → Ammonia [luC]

185. Exchange of Nitrite (Colon)
   Nitrite [luLI] → Nitrite [luC]

186. Exchange of Octadecanoate (N-C18:0) (Colon)
   Stearic acid [luLI] → Stearic acid [luC]

187. Exchange of L-Oleoylcarnitine (Colon)
   Oleoylcarnitine [luLI] → Oleoylcarnitine [luC]

188. Exchange of OrnithineExchange of Ornithine (Colon)
   Ornithine [luLI] → Ornithine [luC]

189. Exchange of OrotateExchange (Colon)
   Orotic acid [luLI] → Orotic acid [luC]

190. Exchange of Phosphatidylethanolamine (Colon)
   Phosphatidylethanolamine [luLI] → Phosphatidylethanolamine [luC]

191. Exchange of L-Phenylalanine (Colon)
   L-Phenylalanine [luLI] → L-Phenylalanine [luC]

192. Exchange of Phenyl Lactate (Colon)
   Phenyllactate [luLI] → Phenyllactate [luC]

193. Exchange of Phosphate (Colon)
   Phosphate [luLI] → Phosphate [luC]

194. Exchange of L-Palmitoylcarnitine (Colon)
   L-Palmitoylcarnitine [luLI] → L-Palmitoylcarnitine [luC]

195. Exchange of (R)-Pantothenate (Colon)
   Pantothenic acid [luLI] → Pantothenic acid [luC]

196. Exchange of Propionate (Colon)
   Propionic acid [luLI] → Propionic acid [luC]

197. Exchange of L-Proline (Colon)
   L-Proline [luLI] → L-Proline [luC]

198. Exchange of 1, 4-Butanediammonium (Colon)
   Putrescine [luLI] → Putrescine [luC]

199. Exchange of Pyridoxal 5-PhosphateExchange of PyridoxineExchange of Pyridoxal (Colon)
   Pyridoxal [luLI] → Pyridoxal [luC]

200. Exchange of Pyridoxine (Colon)
   Pyridoxine [luLI] → Pyridoxine [luC]

201. Exchange of Pyruvate (Colon)
   Pyruvic acid [luLI] → Pyruvic acid [luC]

202. Exchange of Ribose (Colon)
   D-Ribose [luLI] → D-Ribose [luC]

203. Exchange of Riboflavin (Colon)
   Riboflavin [luLI] → Riboflavin [luC]

204. Exchange of Sialyl-Tn Antigen (Colon)
   Sialyl-Tn Antigen [luC] ⇌ Sialyl-Tn Antigen [luLI]

205. Exchange of L-Serine (Colon)
   L-Serine [luLI] → L-Serine [luC]

206. Exchange of Sulfite (Colon)
   Sulfite [luLI] → Sulfite [luC]

207. Exchange of Sulfate (Colon)
   Sulfate [luLI] → Sulfate [luC]

208. Exchange of Spermidine (Colon)
   Spermidine [luLI] → Spermidine [luC]

209. Exchange of Spermine (Colon)
   Spermine [luLI] → Spermine [luC]

210. Exchange of Starch, Structure 2 (1, 6-{2[1, 4-Glc], [1, 4-Glc]}) (Colon)
   "Starch, Structure 2 (1,6-{2[1,4-Glc], [1,4-Glc]})" [luC] → "Starch, Structure 2 (1,6-{2[1,4-Glc], [1,4-Glc]})" [luLI] Closed in the default model.

211. Exchange of Succinate (Colon)
   Succinic acid [luLI] → Succinic acid [luC]

212. Exchange of Taurine (Colon)
   Taurine [luLI] → Taurine [luC]

213. Exchange of Taurochenodeoxycholate (Colon)
   Taurochenodesoxycholic acid [luLI] → Taurochenodesoxycholic acid [luC]

214. Exchange of Thiamin MonophosphateExchange of Thiamin TriphosphateExchange of Thiamin (Colon)
   Thiamine [luLI] → Thiamine [luC]

215. Exchange of L-Threonine (Colon)
   L-Threonine [luLI] → L-Threonine [luC]

216. Exchange of ThymineExchange of Thymidine (Colon)
   Thymine [luLI] → Thymine [luC]

217. Exchange of Thymidine (Colon)
   Thymidine [luLI] → Thymidine [luC]

218. Exchange of Trehalose (Colon)
   Trehalose [luLI] → Trehalose [luC]

219. Exchange of L-Tryptophan (Colon)
   L-Tryptophan [luLI] → L-Tryptophan [luC]

220. Exchange of Thiosulfate (Colon)
   Thiosulfate [luLI] → Thiosulfate [luC]

221. Exchange of Tetradecanoate (N-C14:0) (Colon)
   Myristic acid [luLI] → Myristic acid [luC]

222. Exchange of Tyramine O-SulfateExchange of Tyramine (Colon)
   Tyramine [luLI] → Tyramine [luC]

223. Exchange of L-Tyrosine (Colon)
   L-Tyrosine [luLI] → L-Tyrosine [luC]

224. Exchange of UMP (Colon)
   Uridine 5'-monophosphate [luLI] → Uridine 5'-monophosphate [luC]

225. Exchange of UrateExchange of Uracil (Colon)
   Uracil [luLI] → Uracil [luC]

226. Exchange of Urea (Colon)
   Urea [luLI] → Urea [luC]

227. Exchange of Uridine (Colon)
   Uridine [luLI] → Uridine [luC]

228. Exchange of L-Valine (Colon)
   L-Valine [luLI] → L-Valine [luC]

229. Exchange of Xanthine (Colon)
   Xanthine [luLI] → Xanthine [luC]

230. Exchange of 7-Alpha, 25-Dihydroxycholesterol (Colon)
   "7-a,25-Dihydroxycholesterol" [luLI] → "7-a,25-Dihydroxycholesterol" [luC]

231. Exchange of 7-Alpha, 27-Dihydroxycholesterol (Colon)
   "7-a,27-Dihydroxycholesterol" [luLI] → "7-a,27-Dihydroxycholesterol" [luC]

232. Exchange of Xanthosine (Colon)
   Xanthosine [luLI] → Xanthosine [luC]

233. Exchange of D-Xylose (Colon)
   D-Xylose [luLI] → D-Xylose [luC]

234. "Transport of Myo-Inositol 1-Phosphate, Proton Symport"
   Hydrogen Ion [extracellular space] + Inositol phosphate [extracellular space] ⇌ Hydrogen Ion [cytosol] + Inositol phosphate [cytosol]

235. Transport of Myo-Inositol 1-Phosphate, Proton Symport (Liver)
   Hydrogen Ion [bpL] + Inositol phosphate [bpL] ⇌ Hydrogen Ion [cytosol] + Inositol phosphate [cytosol]

236. "Demand for ATP, Cytosolic"
   H2O + ATP → Hydrogen Ion + ADP + Phosphate  (cytosol)

237. Alkaline Ceramidase 2 (Acer2) Or Alkaline Ceramidase 3 (Acer3)
   H2O + N-Acylsphingosine → R Total + Sphingosine  (Golgi apparatus)
   Genes: ACER2 or ACER3

238. "Demand for ATP, Cytosolic"
   H2O + ATP → Hydrogen Ion + ADP + Phosphate  (cytosol)

239. Alkaline Ceramidase 1 (Acer1) Or Alkaline Ceramidase 3 (Acer3)
   H2O + Dihydroceramide → Sphinganine + R Total  (endoplasmic reticulum)
   Genes: ACER1 or ACER3

240. "Demand for ATP, Cytosolic"
   H2O + ATP → Hydrogen Ion + ADP + Phosphate  (cytosol)

241. Alkaline Ceramidase 1 (Acer1) Or Alkaline Ceramidase 3 (Acer3)
   H2O + Dihydroceramide → Sphinganine + R Total  (endoplasmic reticulum)
   Genes: ACER1 or ACER3

242. Exchange of 24R, 25-Dihydroxyvitamin D3 (Pancreas)
   Secalciferol [luP] → Secalciferol [lu]

243. Exchange of 25-Hydroxyvitamin D3 (Pancreas)
   Calcidiol [luP] → Calcidiol [lu]

244. 2-Hydroxyphenylacetate (Pancreas)
   Ortho-Hydroxyphenylacetic acid [luP] → Ortho-Hydroxyphenylacetic acid [lu]

245. Exchange of 2-Methyl-3-Hydroxy-Valerate (Pancreas)
   2-Methyl-3-Hydroxy-Valerate [luP] → 2-Methyl-3-Hydroxy-Valerate [lu]

246. Exchange of 2-Oxobutanoate (Pancreas)
   2-Ketobutyric acid [luP] → 2-Ketobutyric acid [lu]

247. Exchange of 34Dhpha (Pancreas)
   "3,4-Dihydroxybenzeneacetic acid" [luP] → "3,4-Dihydroxybenzeneacetic acid" [lu]

248. Exchange of 3, 4-Dihydroxy-L-Phenylalanine (Pancreas)
   L-Dopa [luP] → L-Dopa [lu]

249. Exchange of L-3-Amino-IsobutanoateExchange of D-3-Amino-Isobutanoate (Pancreas)
   (S)-b-aminoisobutyric acid [luP] → (S)-b-aminoisobutyric acid [lu]

250. Exchange of 3-Hydroxy Butyryl Carnitine (Pancreas)
   3-Hydroxy Butyryl Carnitine [luP] → 3-Hydroxy Butyryl Carnitine [lu]

251. Exchange of 3- (3-Hydroxy-Phenyl)Propionate Hydroxy Derivative GlucuronideExchange of 3- (3-Hydroxy-Phenyl)Propionate (Pancreas)
   3-(3-Hydroxy-Phenyl)Propionate [luP] → 3-(3-Hydroxy-Phenyl)Propionate [lu]

252. Exchange of 3-Methyl-2-Oxopentanoate (Pancreas)
   3-Methyl-2-Oxovaleric Acid [luP] → 3-Methyl-2-Oxovaleric Acid [lu]

253. Exchange of 3-Methoxy-4-Hydroxymandelate (Pancreas)
   Vanillylmandelic acid [luP] → Vanillylmandelic acid [lu]

254. Exchange of 4-AmmoniobutanalExchange of 4-Aminobutanoate (Pancreas)
   gamma-Aminobutyric acid [luP] → gamma-Aminobutyric acid [lu]

255. Exchange of 4-Hydroxybenzoate (Pancreas)
   4-Hydroxybenzoic acid [luP] → 4-Hydroxybenzoic acid [lu]

256. Exchange of 4-Hydroxyphenylacetate (Pancreas)
   p-Hydroxyphenylacetic acid [luP] → p-Hydroxyphenylacetic acid [lu]

257. Exchange of 5-Oxoprolinate (Pancreas)
   Pyroglutamic acid [luP] → Pyroglutamic acid [lu]

258. Exchange of 9,10-Hydroxyoctadec-12(Z)-Enoate (Pancreas)
   "9,10-DHOME" [luP] → "9,10-DHOME" [lu]

259. Exchange of L-CystineExchnage for L-Cysteate (Pancreas)
   Cysteic acid [luP] → Cysteic acid [lu]

260. Exchange of R TotalExchange of R Total 2 PositionExchange of R Total 3 Position (Pancreas)
   R Total [luP] → R Total [lu]

261. Exchange of R Total 2 Position (Pancreas)
   R Total 2 Position [luP] → R Total 2 Position [lu]

262. Exchange of AcetoneExchange of Type Iiia GlycolipidExchange of Type IiiabExchange of AcetylcholineExchange of Sialyl (1, 3) Sialyl (2, 6) Galactosylgloboside (Homo Sapiens)Exchange of Sialyl (2, 3) Sialyl (2, 6) Galactosylgloboside (Homo Sapiens)Exchange of 3', 8'-Ld1Exchange of Disialyl Galactosylgloboside (Homo Sapiens)Exchange of Vi3Neuac-Nlc6CerExchange of N-Acetyl-D-MannosamineExchange of O-AcetylcarnitineExchange of Acetyl-GlycineExchange of Acetyl-LysineExchange of N (2)-Acetyl-L-OrnithineExchange of Acetyl-ThreonineExchange of Acetyl IsoleucineExchange of Acetyl LeucineExchange of Acetyl HomoserineExchange of N-Acetyl-L-GlutamateExchange of N-AcetylgalactosamineExchange of N-AcetylneuraminateExchange of AcetoacetateExchange of AcetateExchange of N-Acetyl-D-GlucosamineExchange of AcetaldehydeExchange of N-Acetyl-Tyrosine (Pancreas)
   Acetic acid [luP] → Acetic acid [lu]

263. Exchange of Acetoacetate (Pancreas)
   Acetoacetic acid [luP] → Acetoacetic acid [lu]

264. Exchange of Acetaldehyde (Pancreas)
   Acetaldehyde [luP] → Acetaldehyde [lu]

265. Exchange of Type Iiia GlycolipidExchange of Type IiiabExchange of N-Acetylgalactosamine (Pancreas)
   N-Acetylgalactosamine [luP] → N-Acetylgalactosamine [lu]

266. Exchange of N-Acetyl-D-Mannosamine (Pancreas)
   N-Acetylmannosamine [luP] → N-Acetylmannosamine [lu]

267. Exchange of N-Acetylneuraminate (Pancreas)
   N-Acetylneuraminic acid [luP] → N-Acetylneuraminic acid [lu]

268. Exchange of Adenine (Pancreas)
   Adenine [luP] → Adenine [lu]

269. Exchange of Adenosine (Pancreas)
   Adenosine [luP] → Adenosine [lu]

270. Exchange of S-Adenosyl-L-Homocysteine (Pancreas)
   S-Adenosylhomocysteine [luP] → S-Adenosylhomocysteine [lu]

271. Exchange of 2-Oxoglutarate (Pancreas)
   Oxoglutaric acid [luP] → Oxoglutaric acid [lu]

272. Exchange of Beta-Alanine (Pancreas)
   beta-Alanine [luP] → beta-Alanine [lu]

273. Exchange of D-Alanine (Pancreas)
   D-Alanine [luP] → D-Alanine [lu]

274. Exchange of L-Alanine (Pancreas)
   L-Alanine [luP] → L-Alanine [lu]

275. Exchange of Allantoin (Pancreas)
   Allantoin [luP] → Allantoin [lu]

276. Exchange of S-Adenosyl-L-MethionineExchange of S-Adenosylmethioninamine (Pancreas)
   S-Adenosylmethionine [luP] → S-Adenosylmethionine [lu]

277. Exchange of L-Arabinose (Pancreas)
   L-Arabinose [luP] → L-Arabinose [lu]

278. Exchange of L-Arginine (Pancreas)
   L-Arginine [luP] → L-Arginine [lu]

279. Exchange of L-Ascorbate (Pancreas)
   Ascorbic acid [luP] → Ascorbic acid [lu]

280. Exchange of L-Asparagine (Pancreas)
   L-Asparagine [luP] → L-Asparagine [lu]

281. Exchange of D-Aspartate (Pancreas)
   D-Aspartate [luP] → D-Aspartate [lu]

282. Exchange of L-Aspartate (Pancreas)
   L-Aspartic acid [luP] → L-Aspartic acid [lu]

283. Exchange of Alpha-Tocopherol (Pancreas)
   Alpha-Tocopherol [luP] → Alpha-Tocopherol [lu]

284. Transport of (R)-3-Hydroxybutanoate  via H+ Symport (Pancreas)
   (R)-3-Hydroxybutyric acid [luP] → (R)-3-Hydroxybutyric acid [lu]

285. Exchange of Biotin (Pancreas)
   Biotin [luP] → Biotin [lu]

286. Exchange of Butyrate (N-C4:0) (Pancreas)
   Butyric acid [luP] → Butyric acid [lu]

287. Exchange of Tiglyl Carnitine (Pancreas)
   Tiglyl Carnitine [luP] → Tiglyl Carnitine [lu]

288. Exchange of Carnosine (Pancreas)
   Carnosine [luP] → Carnosine [lu]

289. Exchange of Cysteinyl-Glycine (Pancreas)
   Cysteinylglycine [luP] → Cysteinylglycine [lu]

290. Exchange of CholineExchange of CholateExchange of Choline Phosphate (Pancreas)
   Choline [luP] → Choline [lu]

291. Exchange of CholesterolExchange of Cholesterol Sulfate (Pancreas)
   Cholesterol [luP] → Cholesterol [lu]

292. Exchange of L-CitrullineExchange of Citrate (Pancreas)
   Citric acid [luP] → Citric acid [lu]

293. Exchange of Carbon Dioxide (Pancreas)
   CO2 [luP] → CO2 [lu]

294. Exchange of Core 4 (Mucin O-Glycan) (Pancreas)
   Core 4 [luP] → Core 4 [lu]

295. Exchange of Core 5 (Mucin O-Glycan) (Pancreas)
   Core 5 [luP] → Core 5 [lu]

296. Exchange of Core 7 (Mucin O-Glycan) (Pancreas)
   Core 7 [luP] → Core 7 [lu]

297. Exchange of Core 8 (Mucin O-Glycan) (Pancreas)
   Core 8 [luP] → Core 8 [lu]

298. Exchange of L-Carnitine (Pancreas)
   L-Carnitine [luP] → L-Carnitine [lu]

299. Exchange of Cytosine (Pancreas)
   Cytosine [luP] → Cytosine [lu]

300. Exchange of Chondroitin Sulfate A (Galnac4S-Glca) Proteoglycan (Pancreas)
   Chondroitin Sulfate A (GalNac4S-Glca) Proteoglycan [luP] → Chondroitin Sulfate A (GalNac4S-Glca) Proteoglycan [lu]

301. Exchange of Chondroitin Sulfate B / Dermatan Sulfate (Idoa2S-Galnac4S) Proteoglycan (Pancreas)
   Chondroitin Sulfate B / Dermatan Sulfate (Idoa2S-GalNac4S) Proteoglycan [luP] → Chondroitin Sulfate B / Dermatan Sulfate (Idoa2S-GalNac4S) Proteoglycan [lu]

302. Exchange of Chondroitin Sulfate C (Galnac6S-Glca) Proteoglycan (Pancreas)
   Chondroitin Sulfate C (GalNac6S-Glca) Proteoglycan [luP] → Chondroitin Sulfate C (GalNac6S-Glca) Proteoglycan [lu]